Fructose and mannose metabolism in Ketogulonicigenium vulgare (strain Y25)
Subsystem of Path2Models BMID000000141904, a genome-scale metabolic model of Ketogulonicigenium vulgare (strain Y25). It holds 16 reactions and 16 genes.
The model assigns no subsystems; reactions are grouped by the KEGG pathway of their KEGG reaction, so a group may be only a fragment of its pathway. Arrows are two-way because the pipeline did not curate directions.

1. D-fructose-1,6-bisphosphate D-glyceraldehyde-3-phosphate-lyase (glycerone-phosphate-forming), EC 4.1.2.13
   D-fructofuranose 1,6-bisphosphate(4-) <-> D-glyceraldehyde 3-phosphate + glycerone phosphate  (intracellular)
   Genes: EIO_1171 or MetaCyc_GHQW_1171_MONOMER

2. D-glyceraldehyde-3-phosphate aldose-ketose-isomerase, EC 5.3.1.1
   glycerone phosphate <-> D-glyceraldehyde 3-phosphate  (intracellular)
   Genes: EIO_1404 or MetaCyc_GHQW_1404_MONOMER

3. D-Fructose 1-phosphate D-glyceraldehyde-3-phosphate-lyase, EC 4.1.2.13
   D-glyceraldehyde + glycerone phosphate <-> D-fructofuranose 1-phosphate(2-)  (intracellular)
   Genes: EIO_1171 or MetaCyc_GHQW_1171_MONOMER

4. D-Fructose-1,6-bisphosphate 1-phosphohydrolase, EC 3.1.3.11
   H2O + D-fructofuranose 1,6-bisphosphate(4-) <-> beta-D-fructofuranose 6-phosphate(2-) + phosphate  (intracellular)
   Genes: EIO_2462 or MetaCyc_GHQW_2462_MONOMER

5. ATP:D-fructose 6-phosphotransferase, EC 2.7.1.1, 2.7.1.4
   H(+) + ADP + beta-D-fructofuranose 6-phosphate(2-) <-> beta-D-fructofuranose + ATP  (intracellular)
   Genes: EIO_2130

6. D-mannose-6-phosphate aldose-ketose-isomerase, EC 5.3.1.8
   beta-D-fructofuranose 6-phosphate(2-) <-> D-mannopyranose 6-phosphate(2-)  (intracellular)
   Genes: EIO_0341 or MetaCyc_GHQW_341_MONOMER

7. Protein-N(pai)-phosphohistidine:sugar N(pai)-phosphotransferase, EC 2.7.1.69
   2 H(+) + D-mannopyranose 6-phosphate(2-) + Protein histidine <-> D-mannopyranose + Protein N(pi)-phospho-L-histidine  (intracellular)
   Genes: EIO_0217

8. ATP:D-mannose 6-phosphotransferase, EC 2.7.1.1, 2.7.1.7
   H(+) + D-mannopyranose 6-phosphate(2-) + ADP <-> D-mannopyranose + ATP  (intracellular)
   Genes: EIO_0217

9. D-mannose 6-phosphate 1,6-phosphomutase, EC 5.4.2.8
   alpha-D-mannose 1-phosphate(2-) <-> D-mannopyranose 6-phosphate(2-)  (intracellular)
   Genes: EIO_0024 or MetaCyc_GHQW_24_MONOMER

10. ATP:D-fructose-6-phosphate 1-phosphotransferase, EC 2.7.1.11
   H(+) + D-fructofuranose 1,6-bisphosphate(4-) + ADP <-> ATP + beta-D-fructofuranose 6-phosphate(2-)  (intracellular)
   Genes: EIO_2462

11. diphosphate:D-fructose-6-phosphate 1-phosphotransferase, EC 2.7.1.90
   H(+) + D-fructofuranose 1,6-bisphosphate(4-) + phosphate <-> diphosphate(3-) + beta-D-fructofuranose 6-phosphate(2-)  (intracellular)
   Genes: EIO_2462

12. GTP:alpha-D-mannose-1-phosphate guanylyltransferase, EC 2.7.7.13
   H(+) + GTP + alpha-D-mannose 1-phosphate(2-) <-> diphosphate(3-) + GDP-alpha-D-mannose  (intracellular)
   Genes: EIO_0025 or MetaCyc_GHQW_25_MONOMER

13. GDP-mannose 4,6-hydro-lyase (GDP-4-dehydro-6-deoxy-D-mannose-forming), EC 4.2.1.47
   H2O + GDP-4-dehydro-6-deoxy-alpha-D-mannose(2-) <-> GDP-alpha-D-mannose  (intracellular)
   Genes: EIO_1115

14. GDP:D-mannose-1-phosphate guanylyltransferase, EC 2.7.7.22
   H(+) + GDP-alpha-D-mannose + phosphate <-> H(+) + GDP(2-) + alpha-D-mannose 1-phosphate(2-)  (intracellular)
   Genes: EIO_0025 or MetaCyc_GHQW_25_MONOMER

15. GDP-L-fucose:NADP+ 4-oxidoreductase (3,5-epimerizing), EC 1.1.1.271
   H(+) + GDP-4-dehydro-6-deoxy-alpha-D-mannose(2-) + NADPH <-> GDP-beta-L-fucose(2-) + NADP(+)  (intracellular)
   Genes: EIO_1117

16. R02438
   L-rhamnofuranose <-> L-rhamnopyranose  (intracellular)

Genes: EIO_1171, MetaCyc_GHQW_1171_MONOMER, EIO_1404, MetaCyc_GHQW_1404_MONOMER, EIO_2462, MetaCyc_GHQW_2462_MONOMER, EIO_0217, EIO_2130, EIO_0341, MetaCyc_GHQW_341_MONOMER, EIO_0024, MetaCyc_GHQW_24_MONOMER, EIO_1117, EIO_1115, EIO_0025, MetaCyc_GHQW_25_MONOMER